Pathway: Metabolic pathways - Moorella thermoacetica ATCC 39073 (part 3 of 5)
KEGG pathway mta01100
Organism: Moorella thermoacetica ATCC 39073 (Prokaryotes > Bacteria > Clostridia > Neomoorella)
Derived from the reference map by orthology, which does not show that the pathway is active here.

## Riboflavin biosynthesis, plants and bacteria, GTP => riboflavin/FMN/FAD (module M00125, partly present)
Step 2: 2,5-Diamino-6-(5-phospho-D-ribosylamino)pyrimidin-4(3H)-one <=> 5-Amino-6-(5'-phosphoribosylamino)uracil. 2,5-Diamino-6-(5-phospho-D-ribosylamino)pyrimidin-4(3H)-one + H2O <=> 5-Amino-6-(5'-phosphoribosylamino)uracil + Ammonia (R03459, EC 3.5.4.26). Catalysed by diaminohydroxyphosphoribosylaminopyrimidine deaminase / 5-amino-6-(5-phosphoribosylamino)uracil reductase: Moth_0915.
Step 3: 5-Amino-6-(5'-phosphoribosylamino)uracil <=> 5-Amino-6-(5'-phospho-D-ribitylamino)uracil. 5-Amino-6-(5'-phospho-D-ribitylamino)uracil + NADP+ <=> 5-Amino-6-(5'-phosphoribosylamino)uracil + NADPH + H+ (R03458, EC 1.1.1.193). Catalysed by diaminohydroxyphosphoribosylaminopyrimidine deaminase / 5-amino-6-(5-phosphoribosylamino)uracil reductase: Moth_0915.
Step 4: 5-Amino-6-(5'-phospho-D-ribitylamino)uracil <=> 5-Amino-6-(1-D-ribitylamino)uracil. Reaction R07280. No gene is listed for this step.
Step 5: New starting compound: D-Ribulose 5-phosphate <=> L-3,4-Dihydroxybutan-2-one 4-phosphate. D-Ribulose 5-phosphate <=> L-3,4-Dihydroxybutan-2-one 4-phosphate + Formate (R07281, EC 4.1.99.12). Catalysed by 3,4-dihydroxy 2-butanone 4-phosphate synthase / GTP cyclohydrolase II: Moth_0917.
Step 6: 5-Amino-6-(1-D-ribitylamino)uracil + L-3,4-Dihydroxybutan-2-one 4-phosphate <=> 6,7-Dimethyl-8-(D-ribityl)lumazine. 5-Amino-6-(1-D-ribitylamino)uracil + L-3,4-Dihydroxybutan-2-one 4-phosphate <=> 6,7-Dimethyl-8-(D-ribityl)lumazine + 2 H2O + Orthophosphate (R04457, EC 2.5.1.78). Catalysed by 6,7-dimethyl-8-ribityllumazine synthase: Moth_0918.
Step 7: 6,7-Dimethyl-8-(D-ribityl)lumazine <=> Riboflavin. 2 6,7-Dimethyl-8-(D-ribityl)lumazine <=> Riboflavin + 5-Amino-6-(1-D-ribitylamino)uracil (R00066, EC 2.5.1.9). Catalysed by riboflavin synthase: Moth_0916.
Step 8: Riboflavin <=> FMN. ATP + Riboflavin <=> ADP + FMN (R00549, EC 2.7.1.26). Catalysed by riboflavin kinase / FMN adenylyltransferase: Moth_1054.
Step 9: FMN <=> FAD. ATP + FMN <=> Diphosphate + FAD (R00161, EC 2.7.7.2). Catalysed by riboflavin kinase / FMN adenylyltransferase: Moth_1054.

## Deoxyribonucleotide biosynthesis, ADP/GDP/CDP/UDP => dATP/dGTP/dCTP/dUTP (module M00053, partly present)
Step 1: ADP <=> dADP. dADP + Thioredoxin disulfide + H2O <=> Thioredoxin + ADP (R02017, EC 1.17.4.1). Catalysed by ribonucleoside-diphosphate reductase alpha chain: Moth_1137.
Step 2: dADP <=> dATP. ATP + dADP <=> ADP + dATP (R01137, EC 2.7.4.6). Catalysed by nucleoside-diphosphate kinase: Moth_0106.
Step 3: New starting compound: GDP <=> dGDP. dGDP + Thioredoxin disulfide + H2O <=> GDP + Thioredoxin (R02019, EC 1.17.4.1). Catalysed by ribonucleoside-diphosphate reductase alpha chain: Moth_1137.
Step 4: dGDP <=> dGTP. ATP + dGDP <=> ADP + dGTP (R01857, EC 2.7.4.6). Catalysed by nucleoside-diphosphate kinase: Moth_0106.
Step 5: New starting compound: CDP <=> dCDP. dCDP + Thioredoxin disulfide + H2O <=> Thioredoxin + CDP (R02024, EC 1.17.4.1). Catalysed by ribonucleoside-diphosphate reductase alpha chain: Moth_1137.
Step 6: dCDP <=> dCTP. ATP + dCDP <=> ADP + dCTP (R02326, EC 2.7.4.6). Catalysed by nucleoside-diphosphate kinase: Moth_0106.
Step 7: New starting compound: UDP <=> dUDP. dUDP + Thioredoxin disulfide + H2O <=> Thioredoxin + UDP (R02018, EC 1.17.4.1). Catalysed by ribonucleoside-diphosphate reductase alpha chain: Moth_1137.
Step 8: dUDP <=> dUTP. ATP + dUDP <=> ADP + dUTP (R02331, EC 2.7.4.6). Catalysed by nucleoside-diphosphate kinase: Moth_0106.

## Thiamine biosynthesis, prokaryotes, AIR (+ DXP/tyrosine) => TMP/TPP (module M00127, partly present)
Step 1: Sulfur-carrier protein <=> Adenylyl-[sulfur-carrier protein]. Reaction R07459. No gene is listed for this step.
Step 2: Adenylyl-[sulfur-carrier protein] <=> Thiocarboxy-[sulfur-carrier protein]. [Enzyme]-S-sulfanylcysteine + Adenylyl-[sulfur-carrier protein] + Reduced acceptor <=> AMP + Thiocarboxy-[sulfur-carrier protein] + [Enzyme]-cysteine + Acceptor (R07461, EC 2.8.1.4). Catalysed by tRNA uracil 4-sulfurtransferase: Moth_0198.
Step 3: New starting compound: L-Tyrosine <=> Iminoglycine. L-Tyrosine + S-Adenosyl-L-methionine + Reduced acceptor <=> Iminoglycine + 4-Cresol + 5'-Deoxyadenosine + L-Methionine + Acceptor (R10246, EC 4.1.99.19). Catalysed by 2-iminoacetate synthase: Moth_1664, Moth_1734.
Step 4: 1-Deoxy-D-xylulose 5-phosphate + Iminoglycine + Thiocarboxy-[sulfur-carrier protein] <=> 2-[(2R,5Z)-2-Carboxy-4-methylthiazol-5(2H)-ylidene]ethyl phosphate. 1-Deoxy-D-xylulose 5-phosphate + Iminoglycine + Thiocarboxy-[sulfur-carrier protein] <=> 2-[(2R,5Z)-2-Carboxy-4-methylthiazol-5(2H)-ylidene]ethyl phosphate + Sulfur-carrier protein + 2 H2O (R10247, EC 2.8.1.10). Catalysed by thiazole synthase: Moth_1663.
Step 5: 2-[(2R,5Z)-2-Carboxy-4-methylthiazol-5(2H)-ylidene]ethyl phosphate <=> 2-(2-Carboxy-4-methylthiazol-5-yl)ethyl phosphate. Reaction R09977. No gene is listed for this step.
Step 6: New starting compound: Aminoimidazole ribotide <=> 4-Amino-2-methyl-5-(phosphooxymethyl)pyrimidine. Aminoimidazole ribotide + S-Adenosyl-L-methionine <=> 4-Amino-2-methyl-5-(phosphooxymethyl)pyrimidine + 5'-Deoxyadenosine + L-Methionine + Formate + CO (R03472, EC 4.1.99.17). Catalysed by phosphomethylpyrimidine synthase: Moth_1401.
Step 7: 4-Amino-2-methyl-5-(phosphooxymethyl)pyrimidine <=> 4-Amino-5-hydroxymethyl-2-methylpyrimidine diphosphate. Reaction R04509 (Moth_0867), as in step 3 of module M00899.
Step 8: 4-Amino-5-hydroxymethyl-2-methylpyrimidine diphosphate + 2-(2-Carboxy-4-methylthiazol-5-yl)ethyl phosphate <=> Thiamin monophosphate. 4-Amino-5-hydroxymethyl-2-methylpyrimidine diphosphate + 2-(2-Carboxy-4-methylthiazol-5-yl)ethyl phosphate <=> Thiamin monophosphate + Diphosphate + CO2 (R10712, EC 2.5.1.3). Catalysed by thiamine-phosphate pyrophosphorylase: Moth_0547, Moth_2162.
Step 9: Thiamin monophosphate <=> Thiamin diphosphate. ATP + Thiamin monophosphate <=> ADP + Thiamin diphosphate (R00617, EC 2.7.4.16). Catalysed by thiamine-monophosphate kinase: Moth_1157.

## Heme biosynthesis, plants and bacteria, glutamate => heme (module M00121, partly present)
Step 1: L-Glutamate <=> L-Glutamyl-tRNA(Glu). tRNA(Glu) + L-Glutamate + ATP <=> L-Glutamyl-tRNA(Glu) + Diphosphate + AMP (R05578, EC 6.1.1.17). Catalysed by glutamyl-tRNA synthetase: gltX (Moth_1132).
Step 2: L-Glutamyl-tRNA(Glu) <=> (S)-4-Amino-5-oxopentanoate. L-Glutamyl-tRNA(Glu) + NADPH + H+ <=> (S)-4-Amino-5-oxopentanoate + tRNA(Glu) + NADP+ (R04109, EC 1.2.1.70). Catalysed by glutamyl-tRNA reductase: Moth_1250.
Step 3: (S)-4-Amino-5-oxopentanoate <=> 5-Aminolevulinate. 5-Aminolevulinate <=> (S)-4-Amino-5-oxopentanoate (R02272, EC 5.4.3.8). Catalysed by glutamate-1-semialdehyde 2,1-aminomutase: Moth_1244.
Step 4: 5-Aminolevulinate <=> Porphobilinogen. 2 5-Aminolevulinate <=> Porphobilinogen + 2 H2O (R00036, EC 4.2.1.24). Catalysed by porphobilinogen synthase: Moth_1246.
Step 5: Porphobilinogen <=> Hydroxymethylbilane. 4 Porphobilinogen + H2O <=> Hydroxymethylbilane + 4 Ammonia (R00084, EC 2.5.1.61). Catalysed by hydroxymethylbilane synthase: Moth_1249.
Step 6: Hydroxymethylbilane <=> Uroporphyrinogen III. Hydroxymethylbilane <=> Uroporphyrinogen III + H2O (R03165, EC 4.2.1.75). Catalysed by uroporphyrinogen III methyltransferase / synthase: Moth_1248.
Step 7: Uroporphyrinogen III <=> Coproporphyrinogen III. Uroporphyrinogen III <=> Coproporphyrinogen III + 4 CO2 (R03197, EC 4.1.1.37). Catalysed by uroporphyrinogen decarboxylase: Moth_2111.
Step 8: Coproporphyrinogen III <=> Protoporphyrinogen IX. Reaction R03220 or R06895. No gene is listed for this step.
Step 9: Protoporphyrinogen IX <=> Protoporphyrin. Reaction R03222 or R09489 or R12605. No gene is listed for this step.
Step 10: Protoporphyrin <=> Heme. Reaction R00310. No gene is listed for this step.

## Cobalamin biosynthesis, aerobic, uroporphyrinogen III => precorrin 2 => cobyrinate a,c-diamide (module M00925, partly present)
Step 1: Uroporphyrinogen III <=> Precorrin 2. Reaction R03194 (Moth_1248), as in step 1 of module M00924.
Step 2: Precorrin 2 <=> Precorrin 3A. S-Adenosyl-L-methionine + Precorrin 2 <=> S-Adenosyl-L-homocysteine + Precorrin 3A + H+ (R03948, EC 2.1.1.130). Catalysed by precorrin-2/cobalt-factor-2 C20-methyltransferase: Moth_1091.
Step 3: Precorrin 3A <=> Precorrin 3B. Reaction R05217. No gene is listed for this step.
Step 4: Precorrin 3B <=> Precorrin 4. S-Adenosyl-L-methionine + Precorrin 3B <=> S-Adenosyl-L-homocysteine + Precorrin 4 (R05180, EC 2.1.1.131). Catalysed by precorrin-3B C17-methyltransferase / cobalt-factor III methyltransferase: Moth_1094.
Step 5: Precorrin 4 <=> Precorrin 5. S-Adenosyl-L-methionine + Precorrin 4 <=> S-Adenosyl-L-homocysteine + Precorrin 5 (R05181, EC 2.1.1.133). Catalysed by precorrin-4/cobalt-precorrin-4 C11-methyltransferase: Moth_1092.
Step 6: Precorrin 5 <=> Precorrin 6X. Reaction R05219. No gene is listed for this step.
Step 7: Precorrin 6X <=> Precorrin 6Y. Precorrin 6Y + NADP+ <=> Precorrin 6X + NADPH + H+ (R05150, EC 1.3.1.54). Catalysed by precorrin-6A/cobalt-precorrin-6A reductase: Moth_1095, Moth_1223.
Step 8: Precorrin 6Y <=> Precorrin 8X. Reaction R05149. No gene is listed for this step.
Step 9: Precorrin 8X <=> Hydrogenobyrinate (R05177, EC 5.4.99.61). Catalysed by precorrin-8X/cobalt-precorrin-8 methylmutase: Moth_1097.
Step 10: Hydrogenobyrinate <=> Hydrogenobyrinate a,c diamide. Hydrogenobyrinate + 2 L-Glutamine + 2 ATP + 2 H2O <=> Hydrogenobyrinate a,c diamide + 2 Orthophosphate + 2 L-Glutamate + 2 ADP (R05224, EC 6.3.5.9). Catalysed by cobyrinic acid a,c-diamide synthase: Moth_1100, Moth_1628.
Step 11: Hydrogenobyrinate a,c diamide <=> Cob(II)yrinate a,c diamide. Reaction R05227. No gene is listed for this step.

## De novo pyrimidine biosynthesis, glutamine (+ PRPP) => UMP (module M00051, partly present)
Step 1: L-Glutamine <=> Carbamoyl phosphate. 2 ATP + L-Glutamine + HCO3- + H2O <=> 2 ADP + Orthophosphate + L-Glutamate + Carbamoyl phosphate (R00575, EC 6.3.5.5). Catalysed by carbamoyl-phosphate synthase large subunit: Moth_0753, Moth_0882; carbamoyl-phosphate synthase small subunit: Moth_0881.
Step 2: Carbamoyl phosphate <=> N-Carbamoyl-L-aspartate. Carbamoyl phosphate + L-Aspartate <=> Orthophosphate + N-Carbamoyl-L-aspartate (R01397, EC 2.1.3.2). Catalysed by aspartate carbamoyltransferase catalytic subunit: Moth_0879.
Step 3: N-Carbamoyl-L-aspartate <=> (S)-Dihydroorotate. (S)-Dihydroorotate + H2O <=> N-Carbamoyl-L-aspartate (R01993, EC 3.5.2.3). Catalysed by dihydroorotase: Moth_0880, Moth_1302.
Step 4: (S)-Dihydroorotate <=> Orotate. (S)-Dihydroorotate + NAD+ <=> Orotate + H+ + NADH (R01869, EC 1.3.1.14). Catalysed by dihydroorotate dehydrogenase electron transfer subunit: Moth_2128; dihydroorotate dehydrogenase (NAD+) catalytic subunit: Moth_2127.
Step 5: Orotate + 5-Phospho-alpha-D-ribose 1-diphosphate <=> Orotidine 5'-phosphate. Orotidine 5'-phosphate + Diphosphate <=> Orotate + 5-Phospho-alpha-D-ribose 1-diphosphate (R01870, EC 2.4.2.10). Catalysed by orotate phosphoribosyltransferase: Moth_2126.
Step 6: Orotidine 5'-phosphate <=> UMP. Orotidine 5'-phosphate <=> UMP + CO2 (R00965, EC 4.1.1.23). Catalysed by orotidine-5'-phosphate decarboxylase: Moth_0883.

## Pimeloyl-ACP biosynthesis, BioC-BioH pathway, malonyl-ACP => pimeloyl-ACP (module M00572, partly present)
Step 1: Malonyl-[acyl-carrier protein] <=> Malonyl-[acp] methyl ester. Reaction R09543. No gene is listed for this step.
Step 2: Malonyl-[acp] methyl ester <=> 3-Ketoglutaryl-[acp] methyl ester. Malonyl-[acp] methyl ester + Malonyl-[acyl-carrier protein] <=> 3-Ketoglutaryl-[acp] methyl ester + CO2 + Acyl-carrier protein (R10115, EC 2.3.1.179). Catalysed by 3-oxoacyl-[acyl-carrier-protein] synthase II: Moth_0950.
Step 3: 3-Ketoglutaryl-[acp] methyl ester <=> 3-Hydroxyglutaryl-[acp] methyl ester. 3-Ketoglutaryl-[acp] methyl ester + NADPH + H+ <=> 3-Hydroxyglutaryl-[acp] methyl ester + NADP+ (R10116, EC 1.1.1.100). Catalysed by 3-oxoacyl-[acyl-carrier protein] reductase: Moth_0426, Moth_0948.
Step 4: 3-Hydroxyglutaryl-[acp] methyl ester <=> Enoylglutaryl-[acp] methyl ester. 3-Hydroxyglutaryl-[acp] methyl ester <=> Enoylglutaryl-[acp] methyl ester + H2O (R10117, EC 4.2.1.59). Catalysed by 3-hydroxyacyl-[acyl-carrier-protein] dehydratase: Moth_0217.
Step 5: Enoylglutaryl-[acp] methyl ester <=> Glutaryl-[acp] methyl ester. Reaction R10118. No gene is listed for this step.
Step 6: Glutaryl-[acp] methyl ester <=> 3-Ketopimeloyl-[acp] methyl ester. Glutaryl-[acp] methyl ester + Malonyl-[acyl-carrier protein] <=> 3-Ketopimeloyl-[acp] methyl ester + CO2 + Acyl-carrier protein (R10119, EC 2.3.1.179). Catalysed by 3-oxoacyl-[acyl-carrier-protein] synthase II: Moth_0950.
Step 7: 3-Ketopimeloyl-[acp] methyl ester <=> 3-Hydroxypimeloyl-[acp] methyl ester. 3-Ketopimeloyl-[acp] methyl ester + NADPH + H+ <=> 3-Hydroxypimeloyl-[acp] methyl ester + NADP+ (R10120, EC 1.1.1.100). Catalysed by 3-oxoacyl-[acyl-carrier protein] reductase: Moth_0426, Moth_0948.
Step 8: 3-Hydroxypimeloyl-[acp] methyl ester <=> Enoylpimeloyl-[acp] methyl ester. 3-Hydroxypimeloyl-[acp] methyl ester <=> Enoylpimeloyl-[acp] methyl ester + H2O (R10121, EC 4.2.1.59). Catalysed by 3-hydroxyacyl-[acyl-carrier-protein] dehydratase: Moth_0217.
Step 9: Enoylpimeloyl-[acp] methyl ester <=> Pimeloyl-[acyl-carrier protein] methyl ester. Reaction R10122. No gene is listed for this step.
Step 10: Pimeloyl-[acyl-carrier protein] methyl ester <=> Pimeloyl-[acyl-carrier protein]. Reaction R09725. No gene is listed for this step.

## Pyrimidine deoxyribonucleotide biosynthesis, UDP => dTTP (module M00938, partly present)
Step 1: UDP <=> dUDP. Reaction R02018 (Moth_1137), as in step 7 of module M00053.
Step 2: dUDP <=> dUTP. Reaction R02331 (Moth_0106), as in step 8 of module M00053.
Step 3: dUTP <=> dUMP. Reaction R02100. No gene is listed for this step.
Step 4: dUMP <=> dTMP. 5,10-Methylenetetrahydrofolate + dUMP + NADPH + H+ <=> Tetrahydrofolate + dTMP + NADP+ (R06613, EC 2.1.1.148). Catalysed by thymidylate synthase (FAD): Moth_2482.
Step 5: dTMP <=> dTDP. ATP + dTMP <=> ADP + dTDP (R02094, EC 2.7.4.9). Catalysed by dTMP kinase: Moth_0042.
Step 6: dTDP <=> dTTP. ATP + dTDP <=> ADP + dTTP (R02093, EC 2.7.4.6). Catalysed by nucleoside-diphosphate kinase: Moth_0106.

## Glucuronate degradation, glucuronate => pyruvate + glyceraldehyde-3P (module M00061, partly present)
Step 1: D-Glucuronate <=> D-Fructuronate. Reaction R01482. No gene is listed for this step.
Step 2: D-Fructuronate <=> D-Mannonate. D-Mannonate + NAD+ <=> D-Fructuronate + NADH + H+ (R02454, EC 1.1.1.57). Catalysed by fructuronate reductase: Moth_0429.
Step 3: D-Mannonate <=> 2-Dehydro-3-deoxy-D-gluconate. D-Mannonate <=> 2-Dehydro-3-deoxy-D-gluconate + H2O (R05606, EC 4.2.1.8). Catalysed by mannonate dehydratase: Moth_0430.
Step 4: 2-Dehydro-3-deoxy-D-gluconate <=> 2-Dehydro-3-deoxy-6-phospho-D-gluconate. ATP + 2-Dehydro-3-deoxy-D-gluconate <=> ADP + 2-Dehydro-3-deoxy-6-phospho-D-gluconate (R01541, EC 2.7.1.45). Catalysed by 2-dehydro-3-deoxygluconokinase: Moth_0419.
Step 5: 2-Dehydro-3-deoxy-6-phospho-D-gluconate <=> Pyruvate + D-Glyceraldehyde 3-phosphate. 2-Dehydro-3-deoxy-6-phospho-D-gluconate <=> D-Glyceraldehyde 3-phosphate + Pyruvate (R05605, EC 4.1.2.14). Catalysed by 2-dehydro-3-deoxyphosphogluconate aldolase / (4S)-4-hydroxy-2-oxoglutarate aldolase: Moth_0420.

## Pantothenate biosynthesis, valine/L-aspartate => pantothenate (module M00119, partly present)
Step 1: L-Valine <=> 3-Methyl-2-oxobutanoic acid. Reaction R01214 (Moth_2260), as in step 5 of module M00019.
Step 2: 3-Methyl-2-oxobutanoic acid <=> 2-Dehydropantoate. 5,10-Methylenetetrahydrofolate + 3-Methyl-2-oxobutanoic acid + H2O <=> Tetrahydrofolate + 2-Dehydropantoate (R01226, EC 2.1.2.11). Catalysed by 3-methyl-2-oxobutanoate hydroxymethyltransferase: Moth_0121.
Step 3: 2-Dehydropantoate <=> (R)-Pantoate. Reaction R02472. No gene is listed for this step.
Step 4: New starting compound: L-Aspartate <=> beta-Alanine. L-Aspartate <=> beta-Alanine + CO2 (R00489, EC 4.1.1.11). Catalysed by aspartate 1-decarboxylase: Moth_0142.
Step 5: (R)-Pantoate + beta-Alanine <=> Pantothenate. ATP + (R)-Pantoate + beta-Alanine <=> AMP + Diphosphate + Pantothenate (R02473, EC 6.3.2.1). Catalysed by pantoate--beta-alanine ligase: Moth_0141.

## Trehalose biosynthesis, D-glucose-1P => trehalose (module M00565, partly present)
Step 1: D-Glucose 1-phosphate <=> ADP-glucose. Reaction R00948. No gene is listed for this step.
Step 2: ADP-glucose <=> Amylose. ADP-glucose + Amylose <=> ADP + Amylose (R02421, EC 2.4.1.21). Catalysed by starch synthase: Moth_1936.
Step 3: Amylose <=> Starch (R02110, EC 2.4.1.18). Catalysed by 1,4-alpha-glucan branching enzyme: Moth_1854, Moth_1915.
Step 4: Starch <=> Maltodextrin. Reaction R11261. No gene is listed for this step.
Step 5: Maltodextrin <=> 1-alpha-D-[(1->4)-alpha-D-Glucosyl](n-1)-alpha-D-glucopyranoside (R01824, EC 5.4.99.15). Catalysed by (1->4)-alpha-D-glucan 1-alpha-D-glucosylmutase: Moth_1811.
Step 6: 1-alpha-D-[(1->4)-alpha-D-Glucosyl](n-1)-alpha-D-glucopyranoside <=> alpha,alpha-Trehalose. 1-alpha-D-[(1->4)-alpha-D-Glucosyl](n-1)-alpha-D-glucopyranoside + H2O <=> alpha,alpha-Trehalose + Maltodextrin (R11256, EC 3.2.1.141). Catalysed by maltooligosyltrehalose trehalohydrolase: Moth_1809.

## Fatty acid biosynthesis, initiation (module M00082, partly present)
Step 1: Acetyl-CoA <=> Malonyl-CoA. ATP + Acetyl-CoA + HCO3- <=> ADP + Orthophosphate + Malonyl-CoA (R00742, EC 6.4.1.2). Catalysed by acetyl-CoA carboxylase, biotin carboxylase subunit: Moth_1524.
Step 2: Malonyl-CoA <=> Malonyl-[acyl-carrier protein]. Malonyl-CoA + Acyl-carrier protein <=> CoA + Malonyl-[acyl-carrier protein] (R01626, EC 2.3.1.39). Catalysed by [acyl-carrier-protein] S-malonyltransferase: Moth_0947.
Step 3: From the substrate of step 1: Acetyl-CoA <=> Acetyl-[acyl-carrier protein]. Reaction R01624. No gene is listed for this step.
Step 4: Acetyl-[acyl-carrier protein] + Malonyl-[acyl-carrier protein] <=> Acetoacetyl-[acp]. Reaction R04355 (Moth_0950), as in step 1 of module M00083.
Alternative to steps 3-4: Acetyl-CoA + Malonyl-[acyl-carrier protein] <=> Acetoacetyl-[acp]. Acetyl-CoA + Malonyl-[acyl-carrier protein] <=> Acetoacetyl-[acp] + CoA + CO2 (R10707, EC 2.3.1.180). Catalysed by 3-oxoacyl-[acyl-carrier-protein] synthase III: Moth_0945.

## Phenylalanine biosynthesis, chorismate => phenylpyruvate => phenylalanine (module M00024, partly present)
Step 1: Chorismate <=> Prephenate (R01715, EC 5.4.99.5). Catalysed by chorismate mutase: Moth_1343.
Step 2: Prephenate <=> Phenylpyruvate. Prephenate <=> Phenylpyruvate + H2O + CO2 (R01373, EC 4.2.1.51). Catalysed by prephenate dehydratase: Moth_1334.
Step 3: Phenylpyruvate <=> L-Phenylalanine. L-Phenylalanine + 2-Oxoglutarate <=> Phenylpyruvate + L-Glutamate (R00694, EC 2.6.1.1, 2.6.1.9). Catalysed by aspartate aminotransferase: Moth_1490; histidinol-phosphate aminotransferase: Moth_0515.

## Tyrosine biosynthesis, chorismate => HPP => tyrosine (module M00025, partly present)
Step 1: Chorismate <=> Prephenate. Reaction R01715 (Moth_1343), as in step 1 of module M00024.
Step 2: Prephenate <=> 3-(4-Hydroxyphenyl)pyruvate. Prephenate + NAD+ <=> 3-(4-Hydroxyphenyl)pyruvate + CO2 + NADH + H+ (R01728, EC 1.3.1.12). Catalysed by prephenate dehydrogenase: Moth_1333.
Step 3: 3-(4-Hydroxyphenyl)pyruvate <=> L-Tyrosine. L-Tyrosine + 2-Oxoglutarate <=> 3-(4-Hydroxyphenyl)pyruvate + L-Glutamate (R00734, EC 2.6.1.1, 2.6.1.9). Catalysed by aspartate aminotransferase: Moth_1490; histidinol-phosphate aminotransferase: Moth_0515.

## NAD biosynthesis, aspartate => quinolinate => NAD (module M00115, partly present)
Step 1: L-Aspartate <=> Iminoaspartate. Reaction R00481 or R07410 or R07407. No gene is listed for this step.
Step 2: Iminoaspartate <=> Quinolinate. Reaction R04292. No gene is listed for this step.
Step 3: Quinolinate <=> Nicotinate D-ribonucleotide. Nicotinate D-ribonucleotide + Diphosphate + CO2 <=> Quinolinate + 5-Phospho-alpha-D-ribose 1-diphosphate (R03348, EC 2.4.2.19). Catalysed by nicotinate-nucleotide pyrophosphorylase (carboxylating): Moth_1779.
Step 4: Nicotinate D-ribonucleotide <=> Deamino-NAD+. ATP + Nicotinate D-ribonucleotide <=> Diphosphate + Deamino-NAD+ (R03005, EC 2.7.7.18). Catalysed by nicotinate-nucleotide adenylyltransferase: Moth_0564.
Step 5: Deamino-NAD+ <=> NAD+. ATP + Deamino-NAD+ + L-Glutamine + H2O <=> AMP + Diphosphate + NAD+ + L-Glutamate (R00257, EC 6.3.5.1). Catalysed by NAD+ synthase (glutamine-hydrolysing): Moth_0553.

## Isoleucine biosynthesis, pyruvate => 2-oxobutanoate (module M00535, partly present)
Step 1: Pyruvate <=> (R)-2-Methylmalate. Reaction R07399. No gene is listed for this step.
Step 2: (R)-2-Methylmalate <=> 2-Methylmaleate. (R)-2-Methylmalate <=> 2-Methylmaleate + H2O (R03896, EC 4.2.1.35). Catalysed by 3-isopropylmalate/(R)-2-methylmalate dehydratase large subunit: Moth_2254; 3-isopropylmalate/(R)-2-methylmalate dehydratase small subunit: Moth_2253.
Step 3: 2-Methylmaleate <=> D-erythro-3-Methylmalate. 2-Methylmaleate + H2O <=> D-erythro-3-Methylmalate (R03898, EC 4.2.1.35). Catalysed by 3-isopropylmalate/(R)-2-methylmalate dehydratase large subunit: Moth_2254; 3-isopropylmalate/(R)-2-methylmalate dehydratase small subunit: Moth_2253.
Step 4: D-erythro-3-Methylmalate <=> 2-Oxobutanoate. 2-Oxobutanoate + CO2 + NADH + H+ <=> D-erythro-3-Methylmalate + NAD+ (R00994, EC 1.1.1.85). Catalysed by 3-isopropylmalate dehydrogenase: Moth_2252.

## Lipoic acid biosynthesis, plants and bacteria, octanoyl-ACP => dihydrolipoyl-E2/H (module M00881, partly present)
Step 1: Octanoyl-[acp] <=> [Lipoyl-carrier protein E2]-N6-octanoyl-L-lysine. Reaction R12427. No gene is listed for this step.
Step 2: [Lipoyl-carrier protein E2]-N6-octanoyl-L-lysine <=> Enzyme N6-(dihydrolipoyl)lysine. [Lipoyl-carrier protein E2]-N6-octanoyl-L-lysine + [Fe-S] cluster scaffold protein carrying a [4Fe-4S]2+ cluster + 2 S-Adenosyl-L-methionine + 2 Reduced [2Fe-2S] ferredoxin + 8 H+ <=> Enzyme N6-(dihydrolipoyl)lysine + [Fe-S] cluster scaffold protein + 2 Hydrogen sulfide + 4 Fe2+ + 2 L-Methionine + 2 5'-Deoxyadenosine + 2 Oxidized [2Fe-2S] ferredoxin (R12423, EC 2.8.1.8). Catalysed by lipoyl synthase: Moth_1762.
Step 3: From the substrate of step 1: Octanoyl-[acp] <=> [Glycine cleavage system H]-N6-octanoyl-L-lysine. Octanoyl-[acp] + Glycine cleavage system H <=> [Glycine cleavage system H]-N6-octanoyl-L-lysine + Acyl-carrier protein (R12428, EC 2.3.1.181). Catalysed by lipoyl(octanoyl) transferase: Moth_1939.
Step 4: [Glycine cleavage system H]-N6-octanoyl-L-lysine <=> Dihydrolipoylprotein. [Glycine cleavage system H]-N6-octanoyl-L-lysine + [Fe-S] cluster scaffold protein carrying a [4Fe-4S]2+ cluster + 2 S-Adenosyl-L-methionine + 2 Reduced [2Fe-2S] ferredoxin + 8 H+ <=> Dihydrolipoylprotein + [Fe-S] cluster scaffold protein + 2 Hydrogen sulfide + 4 Fe2+ + 2 L-Methionine + 2 5'-Deoxyadenosine + 2 Oxidized [2Fe-2S] ferredoxin (R12424, EC 2.8.1.8). Catalysed by lipoyl synthase: Moth_1762.

## Menaquinone biosynthesis, modified futalosine pathway (module M00931, partly present)
Step 1: Chorismate <=> 3-[(1-Carboxyvinyl)oxy]benzoate. Chorismate <=> 3-[(1-Carboxyvinyl)oxy]benzoate + H2O (R10666, EC 4.2.1.151). Catalysed by chorismate dehydratase: Moth_1845.
Step 2: 3-[(1-Carboxyvinyl)oxy]benzoate <=> 6-Amino-6-deoxyfutalosine. S-Adenosyl-L-methionine + 3-[(1-Carboxyvinyl)oxy]benzoate + H2O <=> 6-Amino-6-deoxyfutalosine + L-Methionine + HCO3- (R10667, EC 2.5.1.120). Catalysed by aminodeoxyfutalosine synthase: Moth_1846.
Step 3: 6-Amino-6-deoxyfutalosine <=> Dehypoxanthine futalosine. Reaction R10668. No gene is listed for this step.
Step 4: Dehypoxanthine futalosine <=> Cyclic dehypoxanthine futalosine. Dehypoxanthine futalosine + S-Adenosyl-L-methionine <=> Cyclic dehypoxanthine futalosine + 5'-Deoxyadenosine + L-Methionine (R08588, EC 1.21.98.1). Catalysed by cyclic dehypoxanthinyl futalosine synthase: Moth_1844.
Step 5: Cyclic dehypoxanthine futalosine <=> 1,4-Dihydroxy-6-naphthoate. Reaction R08589. No gene is listed for this step.

## Guanine ribonucleotide degradation, GMP => Urate (module M00959, partly present)
Step 1: GMP <=> Guanosine. GMP + H2O <=> Guanosine + Orthophosphate (R01227, EC 3.1.3.5). Catalysed by 5'/3'-nucleotidase: Moth_1144.
Step 2: Guanosine <=> Guanine. Guanosine + Orthophosphate <=> Guanine + alpha-D-Ribose 1-phosphate (R02147, EC 2.4.2.1). Catalysed by purine-nucleoside/S-methyl-5'-thioadenosine phosphorylase / adenosine deaminase: Moth_0856.
Step 3: Guanine <=> Xanthine. Reaction R01676. No gene is listed for this step.
Step 4: Xanthine <=> Urate. Reaction R02103 (Moth_1960, Moth_1959, Moth_1958), as in step 7 of module M00958.

## Serine biosynthesis, glycerate-3P => serine (module M00020, partly present)
Step 1: 3-Phospho-D-glycerate <=> 3-Phosphonooxypyruvate. 3-Phospho-D-glycerate + NAD+ <=> 3-Phosphonooxypyruvate + NADH + H+ (R01513, EC 1.1.1.95). Catalysed by D-3-phosphoglycerate dehydrogenase / 2-oxoglutarate reductase: Moth_0020.
Step 2: 3-Phosphonooxypyruvate <=> O-Phospho-L-serine. Reaction R04173. No gene is listed for this step.
Step 3: O-Phospho-L-serine <=> L-Serine. O-Phospho-L-serine + H2O <=> L-Serine + Orthophosphate (R00582, EC 3.1.3.3). Catalysed by phosphoserine phosphatase: Moth_1105.

## Methionine degradation (module M00035, partly present)
Step 1: L-Methionine <=> S-Adenosyl-L-methionine. Orthophosphate + Diphosphate + S-Adenosyl-L-methionine <=> ATP + L-Methionine + H2O (R00177, EC 2.5.1.6). Catalysed by S-adenosylmethionine synthetase: Moth_0894.
Step 2: S-Adenosyl-L-methionine <=> S-Adenosyl-L-homocysteine. Reaction R04858. No gene is listed for this step.
Step 3: S-Adenosyl-L-homocysteine <=> L-Homocysteine. S-Adenosyl-L-homocysteine + H2O <=> Adenosine + L-Homocysteine (R00192, EC 3.13.2.1). Catalysed by adenosylhomocysteinase: Moth_0706.
Step 4: L-Serine + L-Homocysteine <=> L-Cystathionine. Reaction R01290. No gene is listed for this step.

## Galactose degradation, Leloir pathway, galactose => alpha-D-glucose-1P (module M00632, partly present)
Step 1: D-Galactose <=> alpha-D-Galactose. Reaction R10619. No gene is listed for this step.
Step 2: alpha-D-Galactose <=> alpha-D-Galactose 1-phosphate. Reaction R01092. No gene is listed for this step.
Step 3: alpha-D-Galactose 1-phosphate + UDP-glucose <=> UDP-alpha-D-galactose + D-Glucose 1-phosphate. UDP-glucose + alpha-D-Galactose 1-phosphate <=> D-Glucose 1-phosphate + UDP-alpha-D-galactose (R00955, EC 2.7.7.12). Catalysed by UDPglucose--hexose-1-phosphate uridylyltransferase: Moth_1935.
Step 4: UDP-alpha-D-galactose <=> UDP-glucose. UDP-glucose <=> UDP-alpha-D-galactose (R00291, EC 5.1.3.2). Catalysed by UDP-glucose 4-epimerase: Moth_0673.

## Dissimilatory sulfate reduction, sulfate => H2S (module M00596, partly present)
Step 1: Sulfate <=> Adenylyl sulfate. Reaction R00529. No gene is listed for this step.
Step 2: Adenylyl sulfate <=> Sulfite. Reaction R08553. No gene is listed for this step.
Step 3: Sulfite <=> Protein-trisulfide. Protein-trisulfide + NAD+ + 3 H2O <=> Protein dithiol + Sulfite + NADH + H+ (R00861, EC 1.8.1.22). Catalysed by dissimilatory sulfite reductase alpha subunit: Moth_1601, Moth_1630; dissimilatory sulfite reductase beta subunit: Moth_1600, Moth_1629.
Step 4: Protein-trisulfide <=> Hydrogen sulfide. Hydrogen sulfide + Protein dithiol + 2 p-Benzoquinone <=> Protein-trisulfide + 2 Hydroquinone (R13227, EC 1.8.5.10). Catalysed by [DsrC]-trisulfide reductase subunit M: Moth_1602; [DsrC]-trisulfide reductase subunit K: Moth_1606; [DsrC]-trisulfide reductase subunit J: Moth_1605; [DsrC]-trisulfide reductase subunit O: Moth_1604; [DsrC]-trisulfide reductase subunit P: Moth_1603.

## Phosphatidylethanolamine (PE) biosynthesis, PA => PS => PE (module M00093, partly present)
Step 1: Phosphatidate <=> CDP-diacylglycerol. CTP + Phosphatidate <=> Diphosphate + CDP-diacylglycerol (R01799, EC 2.7.7.41). Catalysed by phosphatidate cytidylyltransferase: Moth_1039.
Step 2: CDP-diacylglycerol <=> Phosphatidylserine. Reaction R01800. No gene is listed for this step.
Step 3: Phosphatidylserine <=> Phosphatidylethanolamine. Phosphatidylserine <=> Phosphatidylethanolamine + CO2 (R02055, EC 4.1.1.65). Catalysed by phosphatidylserine decarboxylase: Moth_0455.

## dTDP-6-deoxy-L-Tal biosynthesis, Glc-1P => dTDP-6-deoxy-L-Tal (module M01022, partly present)
Step 1: D-Glucose 1-phosphate <=> dTDP-glucose. Reaction R02328. No gene is listed for this step.
Step 2: dTDP-glucose <=> dTDP-4-oxo-6-deoxy-D-glucose. dTDP-glucose <=> dTDP-4-oxo-6-deoxy-D-glucose + H2O (R06513, EC 4.2.1.46). Catalysed by dTDP-glucose 4,6-dehydratase: Moth_0163.
Step 3: dTDP-4-oxo-6-deoxy-D-glucose <=> dTDP-4-dehydro-beta-L-rhamnose (R06514, EC 5.1.3.13). Catalysed by dTDP-4-dehydrorhamnose 3,5-epimerase: Moth_0165.
Step 4: dTDP-4-dehydro-beta-L-rhamnose <=> dTDP-6-deoxy-beta-L-talose. Reaction R10190 or R02776. No gene is listed for this step.

## Further reactions
3-Oxohexanoyl-CoA <=> Butanoyl-CoA + Acetyl-CoA. Acetyl-CoA + Butanoyl-CoA <=> CoA + 3-Oxohexanoyl-CoA (R01177, EC 2.3.1.9). Catalysed by acetyl-CoA C-acetyltransferase: Moth_1260.
Acetoacetyl-CoA <=> Acetyl-CoA. 2 Acetyl-CoA <=> CoA + Acetoacetyl-CoA (R00238, EC 2.3.1.9). Catalysed by acetyl-CoA C-acetyltransferase: Moth_1260.
2-Hydroxy-2,4-pentadienoate <=> 4-Hydroxy-2-oxopentanoate. 2-Hydroxy-2,4-pentadienoate + H2O <=> 4-Hydroxy-2-oxopentanoate (R02601, EC 4.2.1.80). Catalysed by 2-keto-4-pentenoate hydratase: Moth_1777.
4-Hydroxy-2-oxopentanoate <=> Pyruvate + Acetaldehyde. Acetaldehyde + Pyruvate <=> 4-Hydroxy-2-oxopentanoate (R00750, EC 4.1.3.39). Catalysed by 4-hydroxy 2-oxovalerate aldolase: Moth_1775.
Acetaldehyde <=> Acetyl-CoA. Acetaldehyde + CoA + NAD+ <=> Acetyl-CoA + NADH + H+ (R00228, EC 1.2.1.10). Catalysed by acetaldehyde dehydrogenase: Moth_1776.
Pyruvate <=> Phosphoenolpyruvate. ATP + Pyruvate + Orthophosphate <=> AMP + Phosphoenolpyruvate + Diphosphate (R00206, EC 2.7.9.1). Catalysed by pyruvate, orthophosphate dikinase: Moth_0607.
2-Oxoglutarate + Acetyl-CoA <=> (R)-2-Hydroxybutane-1,2,4-tricarboxylate. Acetyl-CoA + H2O + 2-Oxoglutarate <=> (R)-2-Hydroxybutane-1,2,4-tricarboxylate + CoA (R00271, EC 2.3.3.14). Catalysed by homocitrate synthase NifV: Moth_1938.
2-Oxoglutarate <=> L-Glutamate. L-Glutamate + NADP+ + H2O <=> 2-Oxoglutarate + Ammonia + NADPH + H+ (R00248, EC 1.4.1.13). Catalysed by glutamate synthase (NADPH) small chain: Moth_1517.
D-Erythrose 4-phosphate + Glycerone phosphate <=> Sedoheptulose 1,7-bisphosphate. Sedoheptulose 1,7-bisphosphate <=> Glycerone phosphate + D-Erythrose 4-phosphate (R01829, EC 4.1.2.13). Catalysed by fructose-bisphosphate aldolase, class II: Moth_2404.
5'-Methylthioadenosine <=> S-Methyl-5-thio-D-ribose 1-phosphate. 5'-Methylthioadenosine + Orthophosphate <=> Adenine + S-Methyl-5-thio-D-ribose 1-phosphate (R01402, EC 2.4.2.28). Catalysed by purine-nucleoside/S-methyl-5'-thioadenosine phosphorylase / adenosine deaminase: Moth_0856.
S-Methyl-5-thio-D-ribose 1-phosphate <=> S-Methyl-5-thio-D-ribulose 1-phosphate (R04420, EC 5.3.1.23). Catalysed by methylthioribose-1-phosphate isomerase: Moth_0703.
trans-Anhydromevalonate 5-phosphate <=> Isopentenyl phosphate. trans-Anhydromevalonate 5-phosphate <=> Isopentenyl phosphate + CO2 (R12895, EC 4.1.1.126). Catalysed by flavin prenyltransferase: Moth_0094.
Glycine <=> L-Serine. 5,10-Methylenetetrahydrofolate + Glycine + H2O <=> Tetrahydrofolate + L-Serine (R00945, EC 2.1.2.1). Catalysed by glycine hydroxymethyltransferase: Moth_2390.
Hydroxypyruvate <=> D-Glycerate. D-Glycerate + NAD+ <=> Hydroxypyruvate + NADH + H+ (R01388, EC 1.1.1.26). Catalysed by glyoxylate reductase: Moth_1954.
D-Glycerate <=> 2-Phospho-D-glycerate. D-Glycerate + ATP <=> 2-Phospho-D-glycerate + ADP (R08572, EC 2.7.1.165). Catalysed by glycerate 2-kinase: Moth_0404.
Glycolate + Oxygen <=> Glyoxylate + Hydrogen peroxide (R00475, EC 1.1.3.15). Catalysed by glycolate dehydrogenase FAD-linked subunit: Moth_2308; glycolate dehydrogenase iron-sulfur subunit: Moth_0039, Moth_2307.
Uridine <=> alpha-D-Ribose 1-phosphate. Uridine + Orthophosphate <=> Uracil + alpha-D-Ribose 1-phosphate (R01876, EC 2.4.2.2). Catalysed by pyrimidine-nucleoside phosphorylase: Moth_2275.
D-Ribulose 1-phosphate <=> Glycerone phosphate. D-Ribulose 1-phosphate <=> Glycerone phosphate + Glycolaldehyde (R12696, EC 4.1.2.17). Catalysed by L-fuculose-phosphate aldolase: Moth_0704.
Demethylmenaquinol <=> Menaquinol. Demethylmenaquinol + S-Adenosyl-L-methionine <=> Menaquinol + S-Adenosyl-L-homocysteine (R09736, EC 2.1.1.163). Catalysed by demethylmenaquinone methyltransferase / 2-methoxy-6-polyprenyl-1,4-benzoquinol methylase: Moth_1280.
4-Hydroxybenzoate + all-trans-Polyprenyl diphosphate <=> 4-Hydroxy-3-polyprenylbenzoate. all-trans-Polyprenyl diphosphate + 4-Hydroxybenzoate <=> 4-Hydroxy-3-polyprenylbenzoate + Diphosphate (R05000, EC 2.5.1.39). Catalysed by 4-hydroxybenzoate polyprenyltransferase: Moth_0096.
4-Hydroxy-3-polyprenylbenzoate <=> 2-Polyprenylphenol. 2-Polyprenylphenol + CO2 <=> 4-Hydroxy-3-polyprenylbenzoate (R04985, EC 4.1.1.98). Catalysed by 4-hydroxy-3-polyprenylbenzoate decarboxylase: Moth_0095; flavin prenyltransferase: Moth_0094.
2-Methoxy-6-all-trans-polyprenyl-1,4-benzoquinol <=> 5-Methoxy-2-methyl-3-(all-trans-polyprenyl)benzene-1,4-diol. S-Adenosyl-L-methionine + 2-Methoxy-6-all-trans-polyprenyl-1,4-benzoquinol <=> S-Adenosyl-L-homocysteine + 5-Methoxy-2-methyl-3-(all-trans-polyprenyl)benzene-1,4-diol (R09737, EC 2.1.1.201). Catalysed by demethylmenaquinone methyltransferase / 2-methoxy-6-polyprenyl-1,4-benzoquinol methylase: Moth_1280.
Xylitol <=> D-Xylulose. Xylitol + NAD+ <=> D-Xylulose + NADH + H+ (R01896, EC 1.1.1.14). Catalysed by L-iditol 2-dehydrogenase: Moth_2268.
